Starch and sucrose metabolism in Streptococcus equi subsp. equi
Subsystem of 148942.549 (emmamglass/PATHGENN), a genome-scale metabolic model of Streptococcus equi subsp. equi. It holds 12 reactions and 17 genes.
The model file names no subsystems; reactions are grouped by the subsystem or pathway that their identifiers have in BiGG, VMH, KEGG or MetaCyc, so a group may be only a fragment of its pathway.
Gene identifiers with a prefix, such as tur:AT726_07565, appear to be sequence matches in KEGG and can belong to other species.

1. Isomaltose 6-alpha-D-glucanohydrolase (rxn15233_c), EC 3.2.1.10
   Brachiose + H2O ⇌ beta-D-Glucose + ALPHA-D-GLUCOSE  (cytosol)
   Genes: tur:AT726_07565

2. Cellobiose Glucohydrolase (rxn33580_c), EC 3.2.1.21
   CELB + H2O ⇌ 2 beta-D-Glucose  (cytosol)
   Genes: noa:BKM31_32915

3. R06088 (rxn28256_c), EC 3.2.1.20, 3.2.1.26, 3.2.1.48
   H2O + Sucrose ⇌ ALPHA-D-GLUCOSE + FRUCTOSE  (cytosol)
   Genes: sezo:SeseC_00425

4. Hexokinase (rxn38344_c), EC 2.7.1.1, 2.7.1.4
   FRUCTOSE + ATP ⇌ ADP + H+ + 6-O-phosphonato-beta-D-fructofuranose  (cytosol)
   Genes: sez:Sez_0365

5. Adenosine Diphosphate Glucose Pyrophosphorylase (rxn19776_c), EC 2.7.7.27
   Glucose-1-phosphate + ATP → ADPglucose + PPi  (cytosol)
   Genes: sequ:Q426_05230 or sez:Sez_0789

6. beta-D-Glucose 1-phosphate 1,6-phosphomutase (rxn01967_c), EC 5.4.2.6
   beta-D-Glucose 1-phosphate ⇌ beta-D-Glucose 6-phosphate  (cytosol)
   Genes: hyp:A0257_02635 or sga:GALLO_1501

7. 1,4-alpha-D-Glucan:orthophosphate alpha-D-glucosyltransferase (rxn31426_c), EC 2.4.1.1
   Amylose + Glucose-1-phosphate ⇌ Starch + Phosphate  (cytosol)
   Genes: sezo:SeseC_01062 or seq:SZO_07090 or sequ:Q426_02855 or sezo:SeseC_01055 or grc:GI584_18295

8. D-Glucoside glucohydrolase (rxn06403_c), EC 3.2.1.21
   D-Glucoside + H2O ⇌ ROH + D-Glucose  (cytosol)
   Genes: noa:BKM31_32915

9. R06212 (rxn15604_c), EC 2.7.1.69
   Sucrose + Protein N-pros-phosphohistidine ⇌ 6-Phosphosucrose + Protein histidine  (cytosol)
   Genes: seu:SEQ_0431 or cac:CA_C0423

10. Beta-Fructofuranosidase (rxn30018_c), EC 3.2.1.26
   H2O + 6-Phosphosucrose ⇌ D-glucose-6-phosphate + D-Fructose  (cytosol)
   Genes: sezo:SeseC_00425

11. Protein-N(pai)-phosphohistidine:sugar N(pai)-phosphotransferase (rxn15449_c), EC 2.7.1.69
   Maltose + Protein N-pros-phosphohistidine ⇌ maltose-6-phosphate + Protein histidine  (cytosol)
   Genes: seq:SZO_01860 or sez:Sez_0243

12. rxn11965 (rxn11965_c), EC 2.7.1.69
   TRHL + Protein N-pros-phosphohistidine ⇌ Trehalose 6-phosphate + Protein histidine  (cytosol)
   Genes: sez:Sez_0243